37734.92 (emmamglass/PATHGENN): Pentose and glucuronate interconversions
Organism: Enterococcus casseliflavus
21 reactions and 28 genes.
The model file names no subsystems; reactions are grouped by the subsystem or pathway that their identifiers have in BiGG, VMH, KEGG or MetaCyc, so a group may be only a fragment of its pathway.
The model names genes by KEGG entries, such as ecas:ECBG_02094. These are probably homologs, not this organism's own genes.

1. 5-Dehydro-4-deoxy-D-glucuronate ketol-isomerase (rxn03043_c), EC 5.3.1.17
   5-Dehydro-4-deoxy-D-glucuronate <=> 2,5-Diketo-3-deoxy-D-gluconate  (cytosol)
   Genes: ecas:ECBG_02094

2. 2-Dehydro-3-deoxy-D-gluconate:NAD+ 5-oxidoreductase (rxn01124_c), EC 1.1.1.125, 1.1.1.127
   NAD + 2-keto-3-deoxygluconate <=> 2,5-Diketo-3-deoxy-D-gluconate + NADH + H+  (cytosol)
   Genes: pus:CKA81_12685 or cate:C2869_03890

3. D-xylose aldose-ketose-isomerase (rxn38835_c), EC 5.3.1.5
   alpha-D-Xylose <=> D-Lyxulose  (cytosol)
   Genes: ega:AL523_01395

4. Xylulokinase (rxn32122_c), EC 2.7.1.17
   D-Lyxulose + ATP <=> D-Xylulose5-phosphate + ADP + H+  (cytosol)
   Genes: ecas:ECBG_02605

5. L-ribulose-5-phosphate 4-epimerase (rxn04082_c), EC 5.1.3.4
   L-ribulose-5-phosphate <=> D-Xylulose5-phosphate  (cytosol)
   Genes: ega:AL523_05880 or ecas:ECBG_01551

6. D-glucuronate aldose-ketose-isomerase (rxn15213_c), EC 5.3.1.12
   beta-D-Glucuronic acid <=> D-Fructuronate  (cytosol)
   Genes: ecas:ECBG_02655 or ecas:ECBG_02098

7. D-Mannonate:NAD+ 5-oxidoreductase (rxn01775_c), EC 1.1.1.57
   D-Mannonate + NAD <=> NADH + H+ + D-Fructuronate  (cytosol)
   Genes: ecas:ECBG_02653

8. D-Galacturonate aldose-ketose-isomerase (rxn15293_c), EC 5.3.1.12
   galacturonate <=> D-Tagaturonate  (cytosol)
   Genes: ecas:ECBG_02655 or ecas:ECBG_02098

9. D-Altronate:NAD+ 3-oxidoreductase (rxn01857_c), EC 1.1.1.58
   D-Altronate + NAD <=> NADH + H+ + D-Tagaturonate  (cytosol)
   Genes: sbu:SpiBuddy_3010 or ega:AL523_11675

10. L-Arabinose aldose-ketose-isomerase (rxn15245_c), EC 5.3.1.4
   alpha-L-Arabinose <=> L-Ribulose  (cytosol)
   Genes: spir:CWM47_33165 or ecas:ECBG_01552

11. ATP:L-ribulose 5-phosphotransferase (rxn01763_c), EC 2.7.1.16
   ATP + L-Ribulose <=> L-ribulose-5-phosphate + ADP + H+  (cytosol)
   Genes: lpl:lp_3556

12. Ribulose Phosphate 3 Epimerase (rxn33862_c), EC 5.-.-.-, 5.1.3.1, 5.1.3.22
   L-ribulose-5-phosphate <=> L-Xylulose 5-phosphate  (cytosol)
   Genes: ega:AL523_05875 or src:M271_39285 or tsh:Tsac_0159

13. Atp:L-Xylulose 1-Phosphotransferase (rxn01390_c), EC 2.7.1.5
   L-Lyxulose + ATP <=> ADP + H+ + L-Xylulose 1-phosphate  (cytosol)
   Genes: ecas:ECBG_00208

14. L-Xylulose 1-Phosphate Glycolaldehyde-Lyase (Glycerone-Phosphate-Forming) (rxn01308_c), EC 4.1.2.19
   L-Xylulose 1-phosphate <=> Glycerone-phosphate + Glycolaldehyde  (cytosol)
   Genes: ecas:ECBG_00210

15. 2-Dehydro-3-Deoxy-D-Pentonate Glycolaldehyde-Lyase (Pyruvate-Forming) (rxn01306_c), EC 4.1.2.28
   2-Dehydro-3-deoxy-D-xylonate <=> Pyruvate + Glycolaldehyde  (cytosol)
   Genes: lrs:PX52LOC_00995

16. ATP:D-ribulose 5-phosphotransferase (rxn15219_c), EC 2.7.1.16
   alpha-D-Ribulose + ATP <=> ADP + H+ + D-Ribulose5-phosphate  (cytosol)
   Genes: lpl:lp_3556

17. 3-dehydro-L-gulonate-6-phosphate carboxy-lyase (rxn04928_c), EC 4.1.1.85
   3-keto-L-gulonate-6-phosphate + H+ => L-Xylulose 5-phosphate + CO2  (cytosol)
   Genes: ega:AL523_05870

18. D-xylose:NADP+ 1-oxidoreductase (rxn15188_c), EC 1.1.1.179
   beta-D-Xylose + NADP <=> D-Xylonolactone + NADPH + H+  (cytosol)
   Genes: ppol:X809_04420

19. GALU (rxn38117_c), EC 2.7.7.9
   UTP + Glucose-1-phosphate <=> PPi + UDP-glucose  (cytosol)
   Genes: ega:AL523_15130

20. D-mannonate hydro-lyase (rxn03885_c), EC 4.2.1.8
   D-Mannonate => H2O + 2-keto-3-deoxygluconate  (cytosol)
   Genes: ega:AL523_01140 or ecas:ECBG_02654 or ega:AL523_01445

21. D-Altronate Hydro-Lyase (2-Dehydro-3-Deoxy-D-Gluconate-Forming) (rxn01122_c), EC 4.2.1.7
   D-Altronate => H2O + 2-keto-3-deoxygluconate  (cytosol)
   Genes: ecas:ECBG_02099